Peptidoglycan biosynthesis in Lactiplantibacillus plantarum
Subsystem of Lactobacillus plantarum strain A6 (Tjmoutinho/Lactobacillus), a genome-scale metabolic model of Lactiplantibacillus plantarum. It holds 7 reactions and 5 genes.
The model file names no subsystems; reactions are grouped by the subsystem or pathway that their identifiers have in BiGG, VMH, KEGG or MetaCyc, so a group may be only a fragment of its pathway.

- ATP + L-Lysine + UDP-N-acetylmuramoyl-L-alanyl-D-glutamate <=> ADP + Phosphate + H+ + UDP-N-acetylmuramoyl-L-alanyl-D-glutamyl-L-lysine in the cytosol. UDP-N-acetylmuramoyl-L-alanyl-D-glutamate:L-lysine gamma-ligase (ADP-forming) (EC 6.3.2.7), encoded by 1590_._547_._peg_._258.
- H2O + Bactoprenyl diphosphate => Phosphate + 2 H+ + Undecaprenylphosphate in the cytosol. Undecaprenyl-diphosphate phosphohydrolase (EC 3.6.1.27), encoded by 1590_._547_._peg_._3302.
- Undecaprenylphosphate + UDPMurAc(oyl-L-Ala-D-gamma-Glu-L-Lys-D-Ala-D-Ala) <=> UMP + MurAc(oyl-L-Ala-D-gamma-Glu-L-Lys-D-Ala-D-Ala)-diphospho- undecaprenol in the cytosol. UDPMurAc(oyl-L-Ala-D-gamma-Glu-L-Lys-D-Ala-D-Ala):undecaprenyl-phosphate phospho-N-acetylmuramoyl-pentapeptide-transferase (EC 2.7.8.13), encoded by 1590_._547_._peg_._3018.
- Undecaprenylphosphate + UDP-N-acetylmuramoyl-L-alanyl-D-glutamyl-6-carboxy-L-lysyl-D-alanyl- D-alanine <=> UMP + Undecaprenyl-diphospho-N-acetylmuramoyl-L-alanyl-D-glutamyl-meso-2-6-diaminopimeloyl-D-alanyl-D-alanine in the cytosol. UDP-N-acetylmuramoyl-L-alanyl-gamma-D-glutamyl-meso-2,6-diaminopimeloyl-D-alanyl-D-alanine:undecaprenyl-phosphate phospho-N-acetylmuramoyl-pentapeptide-transferase (EC 2.7.8.13), encoded by 1590_._547_._peg_._3018.
- UDP-N-acetylglucosamine + Undecaprenyl-diphospho-N-acetylmuramoyl-L-alanyl-D-glutamyl-meso-2-6-diaminopimeloyl-D-alanyl-D-alanine <=> UDP + Undecaprenyl-diphospho-N-acetylmuramoyl--N-acetylglucosamine-L-ala-D-glu-meso-2-6-diaminopimeloyl-D-ala-D-ala in the cytosol. UDP-N-acetyl-D-glucosamine:undecaprenyl-diphospho-N-acetylmuramoyl-L-alanyl-gamma-D-glutamyl-meso-2,6-diaminopimeloyl-D-alanyl-D-alanine 4-beta-N-acetylglucosaminlytransferase (EC 2.4.1.227), encoded by 1590_._547_._peg_._3016.
- UDP-N-acetylglucosamine + MurAc(oyl-L-Ala-D-gamma-Glu-L-Lys-D-Ala-D-Ala)-diphospho- undecaprenol <=> UDP + Undecaprenyl-diphospho-N-acetylmuramoyl-(N-acetylglucosamine)-L-alanyl-gamma-D-glutamyl-L-lysyl-D-alanyl-D-alanine in the cytosol. UDP-N-acetyl-D-glucosamine:N-acetyl-alpha-D-muramyl(oyl-L-Ala-gamma-D-Glu-L-Lys-D-Ala-D-Ala)-diphosphoundecaprenol 4-beta-N-acetylglucosaminlytransferase (EC 2.4.1.227), encoded by 1590_._547_._peg_._3016.
- ATP + NH3 + Undecaprenyl-diphospho-N-acetylmuramoyl-(N-acetylglucosamine)-L-alanyl-gamma-D-glutamyl-L-lysyl-D-alanyl-D-alanine => ADP + Phosphate + H+ + Undecaprenyl-diphospho-N-acetylmuramoyl-(N-acetylglucosamine)-L-alanyl-D-isoglutaminyl-L-lysyl-D-alanyl-D-alanine in the cytosol. Undecaprenyl-diphospho-N-acetylmuramoyl-(N-acetylglucosamine)-L-alanyl-gamma-D-glutamyl-L-lysyl-D-alanyl-D-alanine:ammonia ligase (ADP-forming) (EC 6.3.5.-), encoded by 1590_._547_._peg_._269.

Genes: 1590_._547_._peg_._3016, 1590_._547_._peg_._3018, 1590_._547_._peg_._258, 1590_._547_._peg_._269, 1590_._547_._peg_._3302